Cardiolipin Biosynthesis CL(a-15:0/i-15:0/i-24:0/a-25:0) (PW535954)

Organism: Mus musculus
Category: Metabolic
Propagated by homology from PW412293

Summary:
Cardiolipin (CL) is an important component of the inner mitochondrial membrane where it constitutes about 20% of the total lipid composition. It is essential for the optimal function of numerous enzymes that are involved in mitochondrial energy metabolism (Wikipedia). Cardiolipin biosynthesis occurs mainly in the mitochondria, but there also exists an alternative synthesis route for CDP-diacylglycerol that takes place in the endoplasmic reticulum. This second route may supplement this pathway. All membrane-localized enzymes are coloured dark green in the image. First, dihydroxyacetone phosphate (or glycerone phosphate) from glycolysis is used by the cytosolic enzyme glycerol-3-phosphate dehydrogenase [NAD(+)] to synthesize sn-glycerol 3-phosphate. Second, the mitochondrial outer membrane enzyme glycerol-3-phosphate acyltransferase esterifies an acyl-group to the sn-1 position of sn-glycerol 3-phosphate to form 1-acyl-sn-glycerol 3-phosphate (lysophosphatidic acid or LPA). Third, the enzyme 1-acyl-sn-glycerol-3-phosphate acyltransferase converts LPA into phosphatidic acid (PA or 1,2-diacyl-sn-glycerol 3-phosphate) by esterifying an acyl-group to the sn-2 position of the glycerol backbone. PA is then transferred to the inner mitochondrial membrane to continue cardiolipin synthesis. Fourth, magnesium-dependent phosphatidate cytidylyltransferase catalyzes the conversion of PA into CDP-diacylglycerol. Fifth, CDP-diacylglycerol--glycerol-3-phosphate 3-phosphatidyltransferase synthesizes phosphatidylglycerophosphate (PGP). Sixth, phosphatidylglycerophosphatase and protein-tyrosine phosphatase dephosphorylates PGP to form phosphatidylglycerol (PG). Last, cardiolipin synthase catalyzes the synthesis of cardiolipin by transferring a phosphatidyl group from a second CDP-diacylglycerol to PG. It requires a divalent metal cation cofactor.